BF_RA (itsamit/BovineGut): Glycerophospholipid metabolism
Organism: an organism or community that the file does not name
16 reactions and 15 genes.
The model file names no subsystems; reactions are grouped by the subsystem or pathway that their identifiers have in BiGG, VMH, KEGG or MetaCyc, so a group may be only a fragment of its pathway.

1. ethanolamine ammonia lyase acetaldehyde forming, EC 4.3.1.7
   Aminoethanol → Acetaldehyde + NH3  (c0ra)
   Genes: fig|6666666.1104744.peg.3177

2. sn-Glycerol-3-phosphate:NADP+ 2-oxidoreductase, EC 1.1.1.94
   NADP + Glycerol-3-phosphate ⇌ NADPH + H+ + Glycerone-phosphate  (c0ra)
   Genes: fig|6666666.1104744.peg.2302 or fig|6666666.1104744.peg.2302

3. sn-Glycerol-3-phosphate:NAD+ 2-oxidoreductase, EC 1.1.1.8, 1.1.1.94
   NAD + Glycerol-3-phosphate ⇌ NADH + H+ + Glycerone-phosphate  (c0ra)
   Genes: fig|6666666.1104744.peg.2302 or fig|6666666.1104744.peg.2302

4. Acyl-CoA:glycerone-phosphate O-acyltransferase, EC 2.3.1.42
   Acyl-CoA + Glycerone-phosphate ⇌ Acylglycerone phosphate + CoA  (c0ra)
   Genes: fig|6666666.1104744.peg.2621 or fig|6666666.1104744.peg.2208

5. sn-Glycerol-3-phosphate:(acceptor) 2-oxidoreductase, EC 1.1.5.3, 1.1.99.5
   FAD + H+ + Glycerol-3-phosphate ⇌ FADH2 + Glycerone-phosphate  (c0ra)
   Genes: fig|6666666.1104744.peg.4062

6. CTP:ethanolamine-phosphate cytidylyltransferase, EC 2.7.7.14
   Phosphoethanolamine + CTP ⇌ PPi + CDPethanolamine  (c0ra)
   Genes: fig|6666666.1104744.peg.3345

7. CTP:sn-glycerol-3-phosphate cytidylyltransferase, EC 2.7.7.39
   CTP + Glycerol-3-phosphate ⇌ CDPglycerol + PPi  (c0ra)
   Genes: fig|6666666.1104744.peg.3902 or fig|6666666.1104744.peg.895

8. sn-Glycero-3-phosphocholine glycerophosphohydrolase, EC 3.1.4.2, 3.1.4.46
   Glycerophosphocholine + H2O → Choline + H+ + Glycerol-3-phosphate  (c0bf)
   Genes: fig|6666666.1032887.peg.2800 or fig|6666666.1032887.peg.970

9. sn-Glycerol-3-phosphate:NADP+ 2-oxidoreductase, EC 1.1.1.94
   NADP + Glycerol-3-phosphate ⇌ NADPH + H+ + Glycerone-phosphate  (c0bf)
   Genes: fig|6666666.1032887.peg.576 or fig|6666666.1032887.peg.576

10. sn-Glycerol-3-phosphate:NAD+ 2-oxidoreductase, EC 1.1.1.8, 1.1.1.94
   NAD + Glycerol-3-phosphate ⇌ NADH + H+ + Glycerone-phosphate  (c0bf)
   Genes: fig|6666666.1032887.peg.576 or fig|6666666.1032887.peg.576

11. Acyl-CoA:glycerone-phosphate O-acyltransferase, EC 2.3.1.42
   Acyl-CoA + Glycerone-phosphate ⇌ Acylglycerone phosphate + CoA  (c0bf)
   Genes: fig|6666666.1032887.peg.1702

12. sn-Glycerol-3-phosphate:(acceptor) 2-oxidoreductase, EC 1.1.5.3, 1.1.99.5
   FAD + H+ + Glycerol-3-phosphate ⇌ FADH2 + Glycerone-phosphate  (c0bf)
   Genes: fig|6666666.1032887.peg.335

13. CTP:sn-glycerol-3-phosphate cytidylyltransferase, EC 2.7.7.39
   CTP + Glycerol-3-phosphate → CDPglycerol + PPi  (c0bf)
   Genes: unknown gene

14. CTP:ethanolamine-phosphate cytidylyltransferase, EC 2.7.7.14
   Phosphoethanolamine + CTP ⇌ PPi + CDPethanolamine  (c0bf)
   Genes: fig|6666666.1032887.peg.2305

15. sn-Glycero-3-phosphoethanolamine glycerophosphohydrolase, EC 3.1.4.2, 3.1.4.46
   H2O + Glycerophosphoethanolamine → H+ + Glycerol-3-phosphate + Aminoethanol  (c0bf)
   Genes: fig|6666666.1032887.peg.970 or fig|6666666.1032887.peg.2800

16. ethanolamine ammonia lyase acetaldehyde forming, EC 4.3.1.7
   Aminoethanol → Acetaldehyde + NH3  (c0bf)
   Genes: fig|6666666.1032887.peg.1509